Pantothenate and CoA biosynthesis in Apilactobacillus kunkeei
Subsystem of KBase model GCF_001314945.1, a genome-scale metabolic model of Apilactobacillus kunkeei. It holds 11 reactions and 5 genes.
The model file names no subsystems; reactions are grouped by the subsystem or pathway that their identifiers have in BiGG, VMH, KEGG or MetaCyc, so a group may be only a fragment of its pathway.

1. ATP:pantothenate 4'-phosphotransferase (rxn12510_c0), EC 2.7.1.33
   ATP + PAN <=> ADP + H+ + 4-phosphopantothenate  (cytosol)
   Genes: APS55_RS04655

2. (R)-4'-Phosphopantothenate:L-cysteine ligase (rxn09177_c0), EC 6.3.2.5
   CTP + L-Cysteine + 4-phosphopantothenate => PPi + CMP + 2 H+ + (R)-4'-Phosphopantothenoyl-L-cysteine  (cytosol)
   Genes: APS55_RS06500

3. N-[(R)-4'-Phosphopantothenoyl]-L-cysteine carboxy-lyase (rxn02341_c0), EC 4.1.1.36
   H+ + (R)-4'-Phosphopantothenoyl-L-cysteine => CO2 + Phosphopantetheine  (cytosol)
   Genes: APS55_RS06500

4. ATP:pantetheine-4'-phosphate adenylyltransferase (rxn02175_c0), EC 2.7.7.3
   ATP + Phosphopantetheine <=> PPi + Dephospho-CoA  (cytosol)
   Genes: APS55_RS05685

5. ATP:dephospho-CoA 3'-phosphotransferase (rxn00100_c0), EC 2.7.1.24
   ATP + Dephospho-CoA => ADP + CoA + H+  (cytosol)
   Genes: APS55_RS06970

6. [Acyl-carrier-protein] 4'-pantetheine-phosphohydrolase (rxn06022_c0), EC 3.1.4.14
   2 H+ + Phosphopantetheine + apo-ACP => H2O + ACP  (cytosol)

7. (R)-4'-Phosphopantothenate:L-cysteine ligase (rxn12512_c0), EC 6.3.2.5, 6.3.2.51
   ATP + L-Cysteine + 4-phosphopantothenate => PPi + AMP + 2 H+ + (R)-4'-Phosphopantothenoyl-L-cysteine  (cytosol)
   Genes: APS55_RS06500

8. (R)-Pantoate:NADP+ 2-oxidoreductase (rxn01790_c0), EC 1.1.1.169
   NADP + Pantoate <=> NADPH + H+ + 2-Dehydropantoate  (cytosol)
   Genes: APS55_RS06810

9. 2,3-Dihydroxy-3-methylbutanoate:NADP+ oxidoreductase (isomerizing) (rxn02186_c0), EC 1.1.1.86
   NADPH + H+ + ALCTT => NADP + 2,3-Dihydroxy-isovalerate  (cytosol)

10. 2,3-Dihydroxy-3-methylbutanoate hydro-lyase (rxn00898_c0), EC 4.2.1.9
   2,3-Dihydroxy-isovalerate => H2O + 3-Methyl-2-oxobutanoate  (cytosol)

11. 5,10-Methylenetetrahydrofolate:3-methyl-2-oxobutanoate hydroxymethyltransferase (rxn00912_c0), EC 2.1.2.11
   H2O + 3-Methyl-2-oxobutanoate + 5-10-Methylenetetrahydrofolate => Tetrahydrofolate + 2-Dehydropantoate  (cytosol)

Genes: APS55_RS06500, APS55_RS06970, APS55_RS05685, APS55_RS04655, APS55_RS06810